Oxidative Phosphorylation in an organism or community that the file does not name
Subsystem of SRR9274755.asm1 (Gibbons-Lab/2021_microbiome_course_data), a genome-scale metabolic model of an organism or community that the file does not name. It holds 25 reactions and 32 genes.
The model file names no subsystems; reactions are grouped by the subsystem or pathway that their identifiers have in BiGG, VMH, KEGG or MetaCyc, so a group may be only a fragment of its pathway.

1. ATP synthase (four protons for one ATP) (periplasm), EC 3.6.3.14
   ADP [cytosol] + 4 H+ [periplasm] + Phosphate [cytosol] <=> ATP [cytosol] + H2O [cytosol] + 3 H+ [cytosol]
   Genes: k141_116_32 or (k141_116_31 and k141_116_32 and k141_116_39) or (k141_116_31 and k141_116_32 and k141_116_36 and k141_116_39)

2. Calcium transport via ABC system, EC 3.6.3.8
   ATP [cytosol] + Calcium [extracellular space] + H2O [cytosol] => ADP [cytosol] + Calcium [cytosol] + H+ [cytosol] + Phosphate [cytosol]
   Genes: k141_79_112

3. Cytochrome oxidase bd (ubiquinol-8: 2 protons)
   2 H+ [cytosol] + 0.5 O2 [cytosol] + Ubiquinol-8 [cytosol] => H2O [cytosol] + 2 H+ [extracellular space] + Ubiquinone-8 [cytosol]
   Genes: k141_38_101 or k141_94_22

4. Cytochrome oxidase bd (ubiquinol-8: 2 protons) (periplasm)
   2 H+ [cytosol] + 0.5 O2 [cytosol] + Ubiquinol-8 [cytosol] => H2O [cytosol] + 2 H+ [periplasm] + Ubiquinone-8 [cytosol]
   Genes: k141_38_101

5. Hydrogenase (ubiquinone-8: 2 protons) (periplasm)
   Hydrogen [cytosol] + 2 H+ [cytosol] + Ubiquinone-8 [cytosol] => 2 H+ [periplasm] + Ubiquinol-8 [cytosol]
   Genes: k141_57_19

6. L-Lactate dehydrogenase (ubiquinone), EC 1.1.2.3
   L-Lactate + Ubiquinone-8 => Pyruvate + Ubiquinol-8  (cytosol)
   Genes: k141_38_113

7. NADH dehydrogenase (ubiquinone-8 & 3 protons) (periplasm), EC 1.6.5.3
   4 H+ [cytosol] + Nicotinamide adenine dinucleotide - reduced [cytosol] + Ubiquinone-8 [cytosol] => 3 H+ [periplasm] + Nicotinamide adenine dinucleotide [cytosol] + Ubiquinol-8 [cytosol]
   Genes: (k141_57_11 and k141_57_13 and k141_57_14 and k141_57_15 and k141_57_17 and k141_57_18 and k141_57_19 and k141_57_20) or (k141_57_11 and k141_57_13 and k141_57_14 and k141_57_16 and k141_57_17 and k141_57_18 and k141_57_19 and k141_57_20) or (k141_57_11 and k141_57_13 and k141_57_14 and k141_57_15 and k141_57_16 and k141_57_17 and k141_57_18 and k141_57_19 and k141_57_20)

8. NADH dehydrogenase (demethylmenaquinone-8 & 3 protons) (periplasm), EC 1.6.5.3
   2-Demethylmenaquinone 8 [cytosol] + 4 H+ [cytosol] + Nicotinamide adenine dinucleotide - reduced [cytosol] => 2-Demethylmenaquinol 8 [cytosol] + 3 H+ [periplasm] + Nicotinamide adenine dinucleotide [cytosol]
   Genes: (k141_57_11 and k141_57_13 and k141_57_14 and k141_57_15 and k141_57_17 and k141_57_18 and k141_57_19 and k141_57_20) or (k141_57_11 and k141_57_13 and k141_57_14 and k141_57_15 and k141_57_16 and k141_57_17 and k141_57_18 and k141_57_19 and k141_57_20)

9. NADH dehydrogenase (ubiquinone-8 )
   H+ + Nicotinamide adenine dinucleotide - reduced + Ubiquinone-8 => Nicotinamide adenine dinucleotide + Ubiquinol-8  (cytosol)
   Genes: k141_105_18 or k141_57_11 or (k141_57_11 and k141_57_13 and k141_57_14 and k141_57_15 and k141_57_16 and k141_57_17 and k141_57_18 and k141_57_19)

10. NADH dehydrogenase (demethylmenaquinone-8 & 0 protons)
   2-Demethylmenaquinone 8 + H+ + Nicotinamide adenine dinucleotide - reduced => 2-Demethylmenaquinol 8 + Nicotinamide adenine dinucleotide  (cytosol)
   Genes: (k141_57_12 and k141_57_13 and k141_57_17 and k141_57_18 and k141_57_19 and k141_57_20) or (k141_57_11 and k141_57_13 and k141_57_14 and k141_57_15 and k141_57_16 and k141_57_17 and k141_57_18 and k141_57_19)

11. NADPH Quinone Reductase (Ubiquinone-8)
   H+ + Nicotinamide adenine dinucleotide phosphate - reduced + Ubiquinone-8 => Nicotinamide adenine dinucleotide phosphate + Ubiquinol-8  (cytosol)
   Genes: k141_105_18

12. NAD transhydrogenase, EC 1.6.1.1, 1.6.1.2, 1.6.1.3
   Nicotinamide adenine dinucleotide + Nicotinamide adenine dinucleotide phosphate - reduced => Nicotinamide adenine dinucleotide - reduced + Nicotinamide adenine dinucleotide phosphate  (cytosol)
   Genes: k141_93_47

13. Nitrite Reductase (NADH), EC 1.7.1.15, 1.7.1.4
   5 H+ + 3 Nicotinamide adenine dinucleotide - reduced + Nitrite => 2 H2O + 3 Nicotinamide adenine dinucleotide + Ammonium  (cytosol)
   Genes: k141_28_11

14. Polyphosphate kinase
   ATP + Phosphate => ADP + Diphosphate  (cytosol)
   Genes: k141_116_42 or k141_88_2

15. Polyphosphate kinase
   ATP + Diphosphate => ADP + Inorganic triphosphate  (cytosol)
   Genes: k141_116_42 or k141_88_2

16. Quinol monooxygenase (Ubiquinol-8)
   2 O2 + Ubiquinol-8 => 2 H+ + 2 Superoxide anion + Ubiquinone-8  (cytosol)

17. Succinate dehyrdogenase
   Flavin adenine dinucleotide reduced + Ubiquinone-8 => Flavin adenine dinucleotide oxidized + Ubiquinol-8  (cytosol)
   Genes: k141_88_32

18. Succinate dehydrogenase (irreversible)
   Ubiquinone-8 + Succinate => Fumarate + Ubiquinol-8  (cytosol)
   Genes: k141_45_10

19. NAD(P) transhydrogenase (periplasm), EC 1.6.1.1
   2 H+ [periplasm] + Nicotinamide adenine dinucleotide - reduced [cytosol] + Nicotinamide adenine dinucleotide phosphate [cytosol] => 2 H+ [cytosol] + Nicotinamide adenine dinucleotide [cytosol] + Nicotinamide adenine dinucleotide phosphate - reduced [cytosol]
   Genes: k141_93_47

20. Thioredoxin reductase (NADPH), EC 1.6.4.5, 1.8.1.9
   H+ + Nicotinamide adenine dinucleotide phosphate - reduced + Oxidized thioredoxin => Nicotinamide adenine dinucleotide phosphate + Reduced thioredoxin  (cytosol)
   Genes: k141_111_59 or k141_119_82 or k141_17_23 or k141_96_36 or (k141_111_59 and k141_96_36) or (k141_119_82 and k141_96_36) or (k141_40_153 and k141_96_36)

21. Cytochrome oxidase bd (menaquinol-8: 2 protons) (periplasm)
   2 H+ [cytosol] + Menaquinol 8 [cytosol] + 0.5 O2 [cytosol] => H2O [cytosol] + 2 H+ [periplasm] + Menaquinone 8 [cytosol]
   Genes: k141_38_101 or (k141_20_6 and k141_38_101 and k141_94_22)

22. L-Lactate dehydrogenase (menaquinone), EC 1.1.2.3
   L-Lactate + Menaquinone 8 => Menaquinol 8 + Pyruvate  (cytosol)
   Genes: k141_38_113

23. NADH dehydrogenase (menaquinone-8 & 0 protons)
   H+ + Menaquinone 8 + Nicotinamide adenine dinucleotide - reduced => Menaquinol 8 + Nicotinamide adenine dinucleotide  (cytosol)
   Genes: (k141_57_12 and k141_57_13 and k141_57_17 and k141_57_18 and k141_57_19 and k141_57_20) or (k141_57_11 and k141_57_13 and k141_57_14 and k141_57_15 and k141_57_16 and k141_57_17 and k141_57_18 and k141_57_19)

24. NADH dehydrogenase (menaquinone-8 & 3 protons) (periplasm), EC 1.6.5.3
   4 H+ [cytosol] + Menaquinone 8 [cytosol] + Nicotinamide adenine dinucleotide - reduced [cytosol] => 3 H+ [periplasm] + Menaquinol 8 [cytosol] + Nicotinamide adenine dinucleotide [cytosol]
   Genes: (k141_57_11 and k141_57_13 and k141_57_14 and k141_57_15 and k141_57_17 and k141_57_18 and k141_57_19 and k141_57_20) or (k141_57_11 and k141_57_13 and k141_57_14 and k141_57_15 and k141_57_16 and k141_57_17 and k141_57_18 and k141_57_19 and k141_57_20)

25. NADPH Quinone Reductase (Menaquinone-8)
   H+ + Menaquinone 8 + Nicotinamide adenine dinucleotide phosphate - reduced => Menaquinol 8 + Nicotinamide adenine dinucleotide phosphate  (cytosol)
   Genes: k141_96_24